# De Novo Triacylglycerol Biosynthesis TG(14:0/20:4(8Z,11Z,14Z,17Z)/20:4(5Z,8Z,11Z,14Z)) (SMP0016832, PW017707)

Organism: Homo sapiens
Category: Metabolite Pathway / Metabolic

## Summary
A triglyceride (TG, triacylglycerol, TAG, or triacylglyceride) is an ester derived from glycerol and three fatty acids. Triglycerides are the main constituents of body fat in humans and other animals, as well as vegetable fat. They are also present in the blood to enable the bidirectional transference of adipose fat and blood glucose from the liver, and are a major component of human skin oils. (Wikipedia) De novo biosynthesis of triglycerides is also known as the phosphatidic acid pathway, and it is mainly associated with the liver and adipose tissue. All membrane-localized enzymes are coloured dark green in the image. First, dihydroxyacetone phosphate (or glycerone phosphate) from glycolysis is used by the cytosolic enzyme glycerol-3-phosphate dehydrogenase [NAD(+)] to synthesize sn-glycerol 3-phosphate. Second, the mitochondrial outer membrane enzyme glycerol-3-phosphate acyltransferase esterifies an acyl-group to the sn-1 position of sn-glycerol 3-phosphate to form 1-acyl-sn-glycerol 3-phosphate (lysophosphatidic acid or LPA). The next three steps are localized to the endoplasmic reticulum membrane. The enzyme 1-acyl-sn-glycerol-3-phosphate acyltransferase converts LPA into phosphatidic acid (1,2-diacyl-sn-glycerol 3-phosphate) by esterifying an acyl-group to the sn-2 position of the glycerol backbone. Next, magnesium-dependent phosphatidate phosphatase catalyzes the conversion of phosphatidic acid into diacylglycerol. Last, the enzyme diacylglycerol O-acyltransferase synthesizes triacylglycerol from diacylglycerol and a fatty acyl-CoA.

## Proteins
Glycerol-3-phosphate acyltransferase 1, mitochondrial (GPAM, Q9HCL2); Glycerol-3-phosphate dehydrogenase [NAD(+)], cytoplasmic (GPD1, P21695); 1-acyl-sn-glycerol-3-phosphate acyltransferase alpha (AGPAT1, Q99943); Diacylglycerol O-acyltransferase 1 (DGAT1, O75907); Phosphatidate phosphatase LPIN1 (LPIN1, Q14693)

## Metabolites
Arachidonyl-CoA; Coenzyme A; DG(14:0/20:4(8Z,11Z,14Z,17Z)/0:0); Dihydroxyacetone phosphate; Eicosatetraenoyl-CoA; Glycerol 3-phosphate; Hydrogen Ion; LPA(14:0/0:0); NAD; NADH; PA(14:0/20:4(8Z,11Z,14Z,17Z)); Phosphate; TG(14:0/20:4(8Z,11Z,14Z,17Z)/20:4(5Z,8Z,11Z,14Z)); Tetradecanoyl-CoA; Water

## Reactions and transport
1. NADH + Dihydroxyacetone phosphate + Hydrogen Ion => NAD + Glycerol 3-phosphate; catalyst: Glycerol-3-phosphate dehydrogenase [NAD(+)], cytoplasmic (GPD1)
2. Tetradecanoyl-CoA + Glycerol 3-phosphate => Coenzyme A + LPA(14:0/0:0); catalyst: Glycerol-3-phosphate acyltransferase 1, mitochondrial (GPAM)
3. LPA(14:0/0:0) + Eicosatetraenoyl-CoA => Coenzyme A + PA(14:0/20:4(8Z,11Z,14Z,17Z)); catalyst: 1-acyl-sn-glycerol-3-phosphate acyltransferase alpha (AGPAT1)
4. Water + PA(14:0/20:4(8Z,11Z,14Z,17Z)) => DG(14:0/20:4(8Z,11Z,14Z,17Z)/0:0) + Phosphate; catalyst: Phosphatidate phosphatase LPIN1 (LPIN1)
5. DG(14:0/20:4(8Z,11Z,14Z,17Z)/0:0) + Arachidonyl-CoA => Coenzyme A + TG(14:0/20:4(8Z,11Z,14Z,17Z)/20:4(5Z,8Z,11Z,14Z)); catalyst: Diacylglycerol O-acyltransferase 1 (DGAT1)

## Linked pathways
Glycolysis via Dihydroxyacetone phosphate

## References
PMID 18238778, PMID 21873652, PMID 16214399, PMID 8944226, PMID 24549054, PMID 7772607, PMID 14702039, PMID 17974005